One subsystem of EMBL GEMs Bosea thiooxidans DSM 9653, a genome-scale metabolic model of Bosea thiooxidans DSM 9653: 5 reactions and 6 genes.
The model file names no subsystems; reactions are grouped by the subsystem or pathway that their identifiers have in BiGG, VMH, KEGG or MetaCyc, so a group may be only a fragment of its pathway.

1. Methylglyoxal synthase, EC 4.2.3.3
   Dihydroxyacetone phosphate => Methylglyoxal + Phosphate  (cytosol)
   Genes: WP_079591368.1 (can also be spontaneous)

2. Aldose reductase (methylglyoxal), EC 1.1.1.-
   H+ + Methylglyoxal + NADPH => Acetol + NADP+  (cytosol)
   Genes: WP_055726599.1 or WP_055731076.1

3. L-Lactaldehyde:NADP+ 1-oxidoreductase, EC 1.2.1.49
   H+ + Methylglyoxal + NADPH => L-Lactaldehyde + NADP+  (cytosol)
   Genes: WP_055726403.1

4. Lactoylglutathione lyase, EC 4.4.1.5
   Reduced glutathione + Methylglyoxal => (R)-S-Lactoylglutathione  (cytosol)
   Genes: WP_055730572.1

5. Hydroxyacylglutathione hydrolase, EC 3.1.2.6
   H2O + (R)-S-Lactoylglutathione => Reduced glutathione + H+ + D-Lactate  (cytosol)
   Genes: WP_079592373.1

Subsystem: Methylglyoxal Metabolism